1263761.3 (emmamglass/Bacterial_Pathogens_GENRE_Database): Aminoacyl-tRNA biosynthesis
Organism: Mycoplasmoides pneumoniae 39443
21 reactions and 25 genes.
The model file names no subsystems; reactions are grouped by the subsystem or pathway that their identifiers have in BiGG, VMH, KEGG or MetaCyc, so a group may be only a fragment of its pathway.
Gene identifiers with a prefix, such as mpn:MPN277, appear to be sequence matches in KEGG and can belong to other species.

- L-Lysine + tRNA(Lys) + ATP <=> AMP + L-Lysyl-tRNA + PPi in the cytosol. L-Lysine:tRNALys ligase (AMP-forming) (EC 6.1.1.6), encoded by mpn:MPN277.
- L-Alanine + tRNA(Ala) + ATP <=> L-Alanyl-tRNA + PPi + AMP + H+ in the cytosol. Alanine---Trna Ligase (EC 6.1.1.7), encoded by mpj:MPNE_0492.
- L-Tyrosine + tRNA(Tyr) + ATP <=> L-Tyrosyl-tRNA(Tyr) + PPi + AMP + H+ in the cytosol. L-Tyrosine:tRNA(Tyr) ligase (AMP-forming) (EC 6.1.1.1), encoded by mbc:MYB_02065 or mpm:MPNA6690.
- L-Valine + tRNA(Val) + ATP <=> L-Valyl-tRNA(Val) + PPi + AMP + H+ in the cytosol. L-Valine:tRNAVal ligase (AMP-forming) (EC 6.1.1.9), encoded by mpm:MPNA4800.
- L-Aspartate + tRNA(Asp) + ATP <=> L-Aspartyl-tRNA(Asp) + PPi + AMP + H+ in the cytosol. Aspartyl-tRNA synthetase (EC 6.1.1.12, 6.1.1.23), encoded by mpn:MPN046.
- L-Leucine + tRNA(Leu) + ATP <=> L-Leucyl-tRNA + PPi + AMP + H+ in the cytosol. L-Leucine:tRNA(Leu) ligase (AMP-forming) (EC 6.1.1.4), encoded by mpm:MPNA3840.
- L-Phenylalanine + tRNA(Phe) + ATP <=> L-Phenylalanyl-tRNA(Phe) + PPi + AMP + H+ in the cytosol. L-Phenylalanine:tRNA(Ala) ligase (AMP-forming) (EC 6.1.1.20), encoded by mpn:MPN105 or mpm:MPNA1060 or lib:E4T55_09620.
- tRNA(Met) + ATP + L-Methionine <=> L-Methionyl-tRNA + PPi + AMP + H+ in the cytosol. L-Methionine:tRNAMet ligase (AMP-forming) (EC 6.1.1.10), encoded by mpm:MPNA0230.
- L-Asparagine + tRNA(Asn) + ATP <=> PPi + AMP + H+ + Asn-tRNA(Asn) in the cytosol. Asparaginyl-Trna Synthetase, Miotchondrial (EC 6.1.1.22), encoded by mpm:MPNA2520.
- Asn-tRNA(Asn) + ADP + Phosphate + L-Glutamate + 2 H+ <=> Asp-tRNA(Asn) + H2O + ATP + L-Glutamine in the cytosol. Asp-tRNA(Asn):L-glutamine amido-ligase (ADP-forming) (EC 6.3.5.6), encoded by mpn:MPN238 or mpn:MPN237 or dsa:Desal_1564.
- L-Glutamine + Glu-tRNA(Gln) + H2O + ATP <=> L-Glutamate + Gln-tRNA(Gln) + ADP + Phosphate + H+ in the cytosol. Glu-Trna(Gln):L-Glutamine Amido-Ligase(Adp-Forming) (EC 6.3.5.7), encoded by mpn:MPN238 or mpn:MPN237 or dsa:Desal_1564.
- tRNA(Gln) + ATP + L-Glutamate <=> PPi + AMP + Glu-tRNA(Gln) in the cytosol. Glutamate-Trna Ligase (Glutamyl-Trna Synthetase) (Glurs), Putative (EC 6.1.1.24), encoded by mpj:MPNE_0790.
- tRNA(Cys) + L-Cysteine + ATP <=> L-Cysteinyl-tRNA(Cys) + PPi + AMP + H+ in the cytosol. L-Cysteine:tRNA(Cys) ligase (AMP-forming) (EC 6.1.1.16), encoded by mpm:MPNA3560.
- tRNA(Pro) + ATP + L-Proline <=> L-Prolyl-tRNA(Pro) + PPi + AMP + 2 H+ in the cytosol. L-Proline:tRNA(Pro) ligase (AMP-forming) (EC 6.1.1.15), encoded by mpj:MPNE_0471.
- tRNA(Gly) + ATP + Glycine <=> Glycyl-tRNA(Gly) + PPi + AMP + H+ in the cytosol. Glycine:tRNA(Gly) ligase (AMP-forming) (EC 6.1.1.14), encoded by mpn:MPN354.
- L-Isoleucine + tRNA(Ile) + ATP <=> L-Isoleucyl-tRNA(Ile) + PPi + AMP + H+ in the cytosol. Isoleucyl-tRNA synthetase (EC 6.1.1.5), encoded by mpm:MPNA5200.
- L-Threonine + tRNA(Thr) + ATP <=> L-Threonyl-tRNA(Thr) + PPi + AMP + 2 H+ in the cytosol. L-Threonine:tRNA(Thr) ligase (AMP-forming) (EC 6.1.1.3), encoded by mpn:MPN553.
- tRNA(Ser) + ATP + L-Serine <=> L-Seryl-tRNA(Ser) + PPi + AMP + 2 H+ in the cytosol. L-Serine:tRNA(Ser) ligase (AMP-forming) (EC 6.1.1.11), encoded by mpm:MPNA0050.
- L-Tryptophan + tRNA(Trp) + ATP <=> L-Tryptophanyl-tRNA(Trp) + PPi + AMP + H+ in the cytosol. L-Tryptophan -tRNA(Trp) ligase (AMP-forming) (EC 6.1.1.2), encoded by mpj:MPNE_0297.
- tRNA(Arg) + ATP + L-Arginine <=> L-Arginyl-tRNA + PPi + AMP + H+ in the cytosol. Arginyl-tRNA synthetase (EC 6.1.1.19), encoded by mpj:MPNE_0654.
- L-Histidine + tRNA(His) + ATP <=> L-Histidyl-tRNA(His) + PPi + AMP + H+ in the cytosol. Histidyl-tRNA synthetase (EC 6.1.1.21), encoded by mpn:MPN045.